AGORA2 Staphylococcus aureus CN79: Butanoate metabolism
Organism: Staphylococcus aureus CN79
5 reactions and 5 genes.

- (S)-2-Acetolactate + H+ -> (R)-Acetoin + CO2 in the cytosol. acetolactate decarboxylase (EC 4.1.1.5), encoded by CN79_RS15055 or CN79_RS16775.
- (R)-Acetoin + CoA + NAD+ <-> Acetaldehyde + Acetyl-CoA + H+ + NADH in the cytosol. acetoin dehydrogenase complex (EC 2.3.1.190), no gene assigned.
- R R 2 3 Butanediol + NAD+ <-> (R)-Acetoin + H+ + NADH in the cytosol. R R butanediol dehydrogenase (EC 1.1.1.4), encoded by CN79_RS04615.
- crotonoyl-CoA(4-) + H+ + NADH <-> Butanoyl-CoA + NAD+ in the cytosol. acyl-CoA dehydrogenase (butanoyl-CoA) (EC 1.3.8.1), encoded by CN79_RS15430 or CN79_RS04845.
- H+ + trans-Hex-2-enoyl-CoA + NADH <-> Hexanoyl-CoA (n-C6:0CoA) + NAD+ in the cytosol. acyl-CoA dehydrogenase (hexanoyl-CoA) (EC 1.3.8.1), encoded by CN79_RS15430.

Genes: CN79_RS15055, CN79_RS16775, CN79_RS15430, CN79_RS04845, CN79_RS04615